Aminosugar metabolism in Escherichia coli 541 1
Subsystem of AGORA2 Escherichia coli 541 1, a genome-scale metabolic model of Escherichia coli 541 1, version 2.01. It holds 16 reactions and 28 genes.

reaction | equation | compartment | EC | gene rule | PMID
N-Acetylneuraminate lyase | N-acetylneuraminate => N-acetyl-D-mannosamine + Pyruvate | cytosol | 4.1.3.3 | (EC5411_RS18525 or WP_000224714.1) or (WP_000224714.1 or EC5411_RS18525) | -
N-Acetyl-D-Mannosamine Kinase | N-acetyl-D-mannosamine + ATP => N-acetyl-D-mannosamine 6-phosphate(2-) + ADP + H+ | cytosol | 2.7.1.60 | EC5411_RS18540 or WP_000209026.1 | -
N-acetylmannosamine 6-phosphate epimerase | N-acetyl-D-mannosamine 6-phosphate(2-) <=> N-acetyl-D-glucosamine 6-phosphate(2-) | cytosol | 5.1.3.9 | EC5411_RS18535 | -
Phosphoacetylglucosamine Mutase | N-acetyl-D-glucosamine 6-phosphate(2-) <=> N-Acetyl-D-glucosamine 1-phosphate | cytosol | 5.4.2.3 | EC5411_RS09490 or WP_000816471.1 or WP_000090596.1 | -
UDP-N-Acetylglucosamine Diphosphorylase | N-Acetyl-D-glucosamine 1-phosphate + H+ + UTP => Diphosphate + UDP-N-acetyl-alpha-D-glucosamine(2-) | cytosol | 2.7.7.23 | 752786.3.2674_5_4.peg | -
UDP-N-acetylglucosamine 2-epimerase | UDP-N-acetyl-alpha-D-glucosamine(2-) <=> UDP-N-acetyl-D-mannosamine | cytosol | 5.1.3.14 | WP_000866672.1 or EC5411_RS23395 | -
UDP-N-acetyl-D-mannosamine oxidoreductase | H2O + 2 NAD+ + UDP-N-acetyl-D-mannosamine => 3 H+ + 2 NADH + UDP-N-acetyl-D-mannosaminouronate | cytosol | 1.1.1.336 | EC5411_RS23400 or WP_000006625.1 | -
UDP-N-acetyl-D-glucosamine 2-epimerase (Hydrolysis) | H2O + UDP-N-acetyl-alpha-D-glucosamine(2-) <=> N-acetyl-D-mannosamine + H+ + UDP | cytosol | 3.2.1.183, 5.1.3.14, 5.1.3.7 | EC5411_RS23395 or WP_000866672.1 | -
UDP-N-Acetylglucosamine 4-Epimerase | UDP-N-acetyl-alpha-D-glucosamine(2-) <=> UDP-N-acetyl-D-galactosamine(2-) | cytosol | 5.1.3.7 | EC5411_RS12950 or (EC5411_RS04090 or EC5411_RS12950) | -
UDP-N-acetylglucosamine acyltransferase | (R)-3-Hydroxytetradecanoyl-[acyl-carrier protein] + UDP-N-acetyl-alpha-D-glucosamine(2-) <=> acyl carrier protein + UDP-3-O-(3-hydroxytetradecanoyl)-N-acetylglucosamine | cytosol | 2.3.1.129 | WP_000565966.1 or EC5411_RS10435 | -
UDP-N-acetylglucosamine 1-carboxyvinyltransferase (EC 2.5.1.7) | Phosphoenolpyruvate + UDP-N-acetyl-alpha-D-glucosamine(2-) <=> phosphate + UDP-N-acetyl-3-O-(1-carboxyvinyl)-D-glucosamine | cytosol | 2.5.1.7 | EC5411_RS18675 or WP_000357259.1 | -
N-Acetylglucosamine-6-Phosphate Deacetylase | N-acetyl-D-glucosamine 6-phosphate(2-) + H2O => Acetate + D-Glucosamine 6-phosphate | cytosol | 3.5.1.25 | WP_001349995.1 or EC5411_RS11905 or WP_000271168.1 | -
Glucosamine-6-Phosphate Deaminase | D-Glucosamine 6-phosphate + H2O => D-Fructose 6-phosphate + Ammonium | cytosol | 3.5.99.6 | EC5411_RS11900 or WP_000766900.1 or WP_001237072.1 | -
Glutamine-Fructose-6-Phosphate Transaminase | D-Fructose 6-phosphate + L-glutamine => D-Glucosamine 6-phosphate + L-glutamate | cytosol | 2.6.1.16 | 752786.3.2673.peg | -
UDPglucosamine 4-epimerase | UDP-glucosamine <=> UDP-galactosamine | cytosol | - | EC5411_RS12950 or EC5411_RS04090 | -
Hexokinase (D-Glucosamine:ATP) | ATP + D-Glucosamine => ADP + D-Glucosamine 6-phosphate + H+ | cytosol | 2.7.1.1, 2.7.1.8 | WP_001446516.1 or EC5411_RS03460 | -